Path2Models BMID000000142583: Biosynthesis of vancomycin group antibiotics
Organism: Ruminococcus sp. SR1/5
1 reaction and 1 gene.
The model assigns no subsystems; reactions are grouped by the KEGG pathway of their KEGG reaction, so a group may be only a fragment of its pathway. Arrows are two-way because the pipeline did not curate directions.

reaction | equation | compartment | EC | gene rule | PMID
dTDPglucose 4,6-hydro-lyase | H2O + dTDP-4-dehydro-6-deoxy-alpha-D-glucose ⇌ dTDP-alpha-D-glucose | intracellular | 4.2.1.46 | CK1_17730 | -